Path2Models BMID000000141205: Methane metabolism
Organism: Sulfolobus islandicus (strain L.S.2.15 / Lassen #1)
26 reactions and 101 genes.
The model assigns no subsystems; reactions are grouped by the KEGG pathway of their KEGG reaction, so a group may be only a fragment of its pathway. Arrows are two-way because the pipeline did not curate directions.

1. D-fructose-1,6-bisphosphate D-glyceraldehyde-3-phosphate-lyase (glycerone-phosphate-forming) (MNXR2184_i), EC 4.1.2.13
   D-fructofuranose 1,6-bisphosphate(4-) <=> D-glyceraldehyde 3-phosphate + glycerone phosphate  (intracellular)
   Genes: fbp [LS215_1954] or LS215_RS11500 [LS215_2301] or MetaCyc_GHOW_1197_MONOMER or MetaCyc_GHOW_1353_MONOMER or MetaCyc_GHOW_2395_MONOMER or MetaCyc_GHOW_2561_MONOMER or MetaCyc_GHOW_2869_MONOMER

2. D-Fructose-1,6-bisphosphate 1-phosphohydrolase (MNXR39683_i), EC 3.1.3.11
   H2O + D-fructofuranose 1,6-bisphosphate(4-) <=> beta-D-fructofuranose 6-phosphate(2-) + phosphate  (intracellular)
   Genes: fbp [LS215_1954]

3. D-arabino-hex-3-ulose-6-phosphate isomerase (MNXR36673_i), EC 5.3.1.27
   beta-D-fructofuranose 6-phosphate(2-) <=> D-arabino-hex-3-ulose 6-phosphate(2-)  (intracellular)
   Genes: hxlB [LS215_2152] or MetaCyc_GHOW_2238_MONOMER

4. D-arabino-hex-3-ulose-6-phosphate formaldehyde-lyase (D-ribulose-5-phosphate-forming) (MNXR5933_i), EC 4.1.2.-, 4.1.2.43
   D-ribulose 5-phosphate(2-) + formaldehyde <=> D-arabino-hex-3-ulose 6-phosphate(2-)  (intracellular)
   Genes: LS215_RS10430 [LS215_2094]

5. ATP:D-fructose-6-phosphate 1-phosphotransferase (MNXR39694_i), EC 2.7.1.11
   H(+) + D-fructofuranose 1,6-bisphosphate(4-) + ADP <=> ATP + beta-D-fructofuranose 6-phosphate(2-)  (intracellular)
   Genes: fbp [LS215_1954]

6. Acetate:CoA ligase (AMP-forming) (MNXR453_i), EC 6.2.1.1
   diphosphate(3-) + AMP + acetyl-CoA(4-) <=> CoA + acetate + ATP  (intracellular)
   Genes: LS215_RS00160 [LS215_0033] or LS215_RS03685 [LS215_0753] or LS215_RS03925 [LS215_0802] or LS215_RS04535 [LS215_0923] or LS215_RS04620 [LS215_0941] or LS215_RS04870 [LS215_0991] or LS215_RS04915 [LS215_1000] or acs [LS215_2617] or MetaCyc_GHOW_33_MONOMER or MetaCyc_GHOW_774_MONOMER or MetaCyc_GHOW_823_MONOMER or MetaCyc_GHOW_827_MONOMER or MetaCyc_GHOW_932_MONOMER or MetaCyc_GHOW_954_MONOMER or MetaCyc_GHOW_972_MONOMER or MetaCyc_GHOW_1022_MONOMER or MetaCyc_GHOW_1031_MONOMER or MetaCyc_GHOW_2414_MONOMER or MetaCyc_GHOW_2717_MONOMER

7. phosphate:oxaloacetate carboxy-lyase (adding phosphate;phosphoenolpyruvate-forming) (MNXR4381_i), EC 4.1.1.31
   H(+) + oxaloacetate + phosphate <=> CO(2) + H2O + phosphoenolpyruvate  (intracellular)
   Genes: ppcA [LS215_0069] or LS215_RS02135 [LS215_0433]

8. pyruvate:ferredoxin 2-oxidoreductase (CoA-acetylating) (MNXR56605_i), EC 1.2.7.-, 1.2.7.1
   H(+) + CO(2) + reduced ferredoxin + acetyl-CoA(4-) <=> CoA + oxidized ferredoxin + pyruvate  (intracellular)
   Genes: LS215_RS01805 [LS215_0368] or LS215_RS01810 [LS215_0369] or LS215_RS01815 [LS215_0370] or LS215_RS01945 [LS215_0395] or LS215_RS01950 [LS215_0396] or LS215_RS01955 [LS215_0397] or LS215_RS01960 [LS215_0398] or LS215_RS13590 [LS215_2725] or LS215_RS13595 [LS215_2726] or LS215_RS13600 [LS215_2727] or porB [LS215_2728] or LS215_RS03780 [LS215_0774] or LS215_RS03790 [LS215_0776] or LS215_RS03795 [LS215_0777] or LS215_RS03800 [LS215_0778] or LS215_RS05915 [LS215_1202] or LS215_RS13470 [LS215_2701] or LS215_RS13475 [LS215_2702] or LS215_RS14515 [LS215_2910] or MetaCyc_GHOW_377_MONOMER or MetaCyc_GHOW_406_MONOMER or MetaCyc_GHOW_2828_MONOMER or MetaCyc_GHOW_375_MONOMER or MetaCyc_GHOW_376_MONOMER or MetaCyc_GHOW_404_MONOMER or MetaCyc_GHOW_405_MONOMER or MetaCyc_GHOW_407_MONOMER or MetaCyc_GHOW_2827_MONOMER or MetaCyc_GHOW_2829_MONOMER or MetaCyc_GHOW_2830_MONOMER

9. ATP:pyruvate,water phosphotransferase (MNXR4414_i), EC 2.7.9.2
   H2O + pyruvate + ATP <=> 2 H(+) + AMP + phosphoenolpyruvate + phosphate  (intracellular)
   Genes: ppsA [LS215_1423] or pyk [LS215_1329] or MetaCyc_GHOW_1468_MONOMER or MetaCyc_GHOW_2744_MONOMER

10. 2-phospho-D-glycerate hydro-lyase (phosphoenolpyruvate-forming) (MNXR1898_i), EC 4.2.1.11
   H2O + phosphoenolpyruvate <=> 2-phospho-D-glycerate  (intracellular)
   Genes: eno [LS215_1395] or MetaCyc_GHOW_1440_MONOMER or MetaCyc_GHOW_3010_MONOMER

11. 2-Phospho-D-glycerate 2,3-phosphomutase (MNXR4195_i), EC 5.4.2.1, 5.4.2.4
   3-phospho-D-glycerate <=> 2-phospho-D-glycerate  (intracellular)
   Genes: LS215_RS00255 [LS215_0053] or LS215_RS08990 [LS215_1815] or MetaCyc_GHOW_53_MONOMER or MetaCyc_GHOW_1880_MONOMER

12. ATP:(R)-glycerate 2-phosphotransferase (MNXR2757_i), EC 2.7.1.165, 2.7.1.31
   H(+) + 2-phospho-D-glycerate + ADP <=> D-glycerate + ATP  (intracellular)
   Genes: LS215_RS07830 [LS215_1579] or MetaCyc_GHOW_1639_MONOMER

13. D-Glycerate:NAD+ 2-oxidoreductase (MNXR2769_i), EC 1.1.1.26, 1.1.1.29, 1.1.1.79, 1.1.1.81
   H(+) + NADH(2-) + 3-hydroxypyruvate <=> D-glycerate + NAD(+)  (intracellular)

14. (S)-malate:NAD+ oxidoreductase (MNXR3464_i), EC 1.1.1.299, 1.1.1.37, 1.1.1.38
   H(+) + NADH(2-) + oxaloacetate <=> NAD(+) + (S)-malate  (intracellular)
   Genes: LS215_RS14425 [LS215_2892] or MetaCyc_GHOW_996_MONOMER or MetaCyc_GHOW_1753_MONOMER or MetaCyc_GHOW_2393_MONOMER or MetaCyc_GHOW_2412_MONOMER or MetaCyc_GHOW_2460_MONOMER or MetaCyc_GHOW_2996_MONOMER or MetaCyc_GHOW_2999_MONOMER

15. 3-Phospho-D-glycerate:NAD+ 2-oxidoreductase (MNXR4184_i), EC 1.1.1.95
   H(+) + NADH(2-) + 3-phospho-hydroxypyruvate <=> 3-phospho-D-glycerate + NAD(+)  (intracellular)
   Genes: LS215_RS06930 [LS215_1403] or MetaCyc_GHOW_1448_MONOMER or MetaCyc_GHOW_2431_MONOMER

16. (R)-2-hydroxyacid:NAD+ oxidoreductase (MNXR4857_i), EC 1.1.1.-, 1.1.1.272, 1.1.1.337
   H(+) + NADH(2-) + 3-sulfonatopyruvate(2-) <=> (R)-3-sulfolactate + NAD(+)  (intracellular)
   Genes: LS215_RS02430 [LS215_0491]

17. Formate:NAD+ oxidoreductase (MNXR2200_i), EC 1.2.1.2
   formate + NAD(+) <=> NADH(2-) + CO(2)  (intracellular)
   Genes: fdhF [LS215_1290] or fdhF [LS215_2641] or MetaCyc_GHOW_1158_MONOMER or MetaCyc_GHOW_1329_MONOMER

18. formate:NADP+ oxidoreductase (MNXR6148_i), EC 1.2.1.2, 1.2.1.43
   formate + NADP(+) <=> CO(2) + NADPH  (intracellular)
   Genes: fdhF [LS215_1290] or fdhF [LS215_2641]

19. Coenzyme B:coenzyme M:methanophenazine oxidoreductase (MNXR36055_i), EC 1.8.98.1
   methanophenazine + coenzyme M + Coenzyme B <=> CoM-S-S-CoB(4-) + dihydromethanophenazine  (intracellular)
   Genes: LS215_RS05870 [LS215_1193] or LS215_RS05875 [LS215_1194] or LS215_RS05885 [LS215_1196] or LS215_RS05890 [LS215_1197] or LS215_RS05895 [LS215_1198]

20. O-phospho-L-serine phosphohydrolase (MNXR4486_i), EC 3.1.3.2, 3.1.3.26, 3.1.3.3, 3.1.3.8
   H2O + O-phospho-L-serine <=> L-serine + phosphate  (intracellular)

21. 5,10-Methylenetetrahydrofolate:glycine hydroxymethyltransferase (MNXR2619_i), EC 2.1.2.1
   (6R)-5,10-methylenetetrahydrofolate + H2O + glycine <=> L-serine + (6S)-5,6,7,8-tetrahydrofolate  (intracellular)
   Genes: glyA [LS215_1691] or gcvT [LS215_1389] or MetaCyc_GHOW_1752_MONOMER

22. 5,10-methylenetetrahydromethanopterin:glycine hydroxymethyltransferase (MNXR18595_i), EC 2.1.2.-, 2.1.2.1
   H2O + glycine + 5,10-methylenetetrahydromethanopterin(3-) <=> L-serine + 5,6,7,8-tetrahydromethanopterin(3-)  (intracellular)
   Genes: glyA [LS215_1691]

23. carbon monoxide dehydrogenase/acetyl-CoA synthase (CODH/ACS) (MNXR18594_i), EC 1.2.7.4, 1.2.99.2, 2.1.1.245, 2.3.1.-, 2.3.1.169
   H(+) + acetyl-CoA(4-) + 5,6,7,8-tetrahydromethanopterin(3-) <=> CoA + 5-methyl-5,6,7,8-tetrahydromethanopterin + carbon monoxide(1+)  (intracellular)
   Genes: cutC [LS215_0254] or cutB [LS215_0255] or cutA [LS215_2835] or cutC [LS215_2836] or cutB [LS215_2837]

24. L-Serine:glyoxylate aminotransferase (MNXR5465_i), EC 2.6.1.45
   L-serine + glyoxylate <=> glycine + 3-hydroxypyruvate  (intracellular)
   Genes: glyA [LS215_1691]

25. 3-Phosphoserine:2-oxoglutarate aminotransferase (MNXR32268_i), EC 2.6.1.52
   2-oxoglutarate + O-phospho-L-serine <=> 3-phospho-hydroxypyruvate + L-glutamate  (intracellular)
   Genes: MetaCyc_GHOW_1447_MONOMER

26. S-(hydroxymethyl)glutathione synthase (MNXR2064_i), EC 4.4.1.22
   formaldehyde + glutathione <=> S-(hydroxymethyl)glutathione(1-)  (intracellular)